BiGGr 562_59215: Methionine Metabolism
Organism: Escherichia coli (genome 562.59215)
14 reactions and 9 genes.
The model file names no subsystems; reactions are grouped by the subsystem or pathway that their identifiers have in BiGG, VMH, KEGG or MetaCyc, so a group may be only a fragment of its pathway.

reaction | equation | compartment | EC | gene rule | PMID
HSST: homoserine O-succinyltransferase | L-homoserine + succinyl-CoA(5-) -> coenzyme A(4-) + O-succinyl-L-homoserinate(1-) | cytosol | 2.3.1.46 | OOONHCIN_04797 | -
METNA: L-amino acid N-acyltransferase | acetyl-CoA(4-) + L-methionine <-> N-acetyl-L-methionine(1-) + coenzyme A(4-) + hydron | cytosol | - | OOONHCIN_02169 | -
SHSL1: O-succinylhomoserine lyase (L-cysteine) | L-cysteine zwitterion + O-succinyl-L-homoserinate(1-) -> L-cystathionine + hydron + succinate(2-) | cytosol | 2.5.1.48 | OOONHCIN_04717 | -
CYSTL: cystathionine b-lyase | L-cystathionine + H2O -> L-homocysteine zwitterion + ammonium + pyruvate | cytosol | 4.4.1.8 | OOONHCIN_00195 or OOONHCIN_01897 | -
HCYSMT: homocysteine S-methyltransferase | (S)-S-adenosyl-L-methionine + L-homocysteine zwitterion -> S-adenosyl-L-homocysteine zwitterion + hydron + L-methionine | cytosol | 2.1.1, 2.1.1.10 | GAP | -
AHCYSNS: S-adenosylhomocysteine nucleosidase | S-adenosyl-L-homocysteine zwitterion + H2O -> adenine + S-(5-deoxy-D-ribos-5-yl)-L-homocysteine | cytosol | 3.2.2.9 | OOONHCIN_03438 | -
RHCCE: S-ribosylhomocysteine cleavage enzyme | S-(5-deoxy-D-ribos-5-yl)-L-homocysteine -> (S)-4,5-dihydroxypentane-2,3-dione + L-homocysteine zwitterion | cytosol | 4.4.1.21 | OOONHCIN_00523 | -
DHPTDCs2: 4,5-dihydroxy-2,3-pentanedione cyclization (spontaneous) | (S)-4,5-dihydroxypentane-2,3-dione -> (2R,4S)-2-methyl-2,4-dihydroxydihydrofuran-3-one | cytosol | - | none (spontaneous) | -
MTHTHFSs: (2R,4S)-2-methyl-2,3,3,4-tetrahydroxytetrahydrofuran synthesis (spontaneous) | H2O + (2R,4S)-2-methyl-2,4-dihydroxydihydrofuran-3-one -> (2R,4S)-2-methyltetrahydrofuran-2,3,3,4-tetrol | cytosol | - | none (spontaneous) | -
AI2K: autoinducer-2 kinase | ATP(4-) + (S)-4,5-dihydroxypentane-2,3-dione -> ADP(3-) + (2S)-2-hydroxy-3,4-diketopentyl phosphate(2-) + hydron | cytosol | - | GAP | -
HCYSMT2: Homocysteine Methyltransferase | L-homocysteine zwitterion + S-methyl-L-methionine -> hydron + 2 L-methionine | cytosol | 2.1.1.10 | GAP | -
METAT: methionine adenosyltransferase | ATP(4-) + H2O + L-methionine -> (S)-S-adenosyl-L-methionine + phosphate + diphosphate(3-) | cytosol | 2.5.1.6 | OOONHCIN_00116 | -
METOX1s: methionine oxidation (spontaneous) | hydrogen peroxide + L-methionine -> H2O + L-methionine (S)-S-oxide | cytosol | - | none (spontaneous) | -
METOX2s: methionine oxidation 2 (spontaneous) | hydrogen peroxide + L-methionine -> H2O + L-methionine (R)-S-oxide | cytosol | - | none (spontaneous) | -